AGORA2 Streptococcus pneumoniae GA47751: genome-scale metabolic model of Streptococcus pneumoniae GA47751 (version 2.01)
AGORA2 reconstructs the metabolism of human-associated microbes: drafts from KBase/ModelSEED refined with the DEMETER pipeline (Heinken et al. 2023, PMID 36658342).

The model has 1101 reactions, 950 metabolites and 633 genes. Metabolites by compartment: cytosol 806, extracellular space 144.

Subsystems (reactions, genes):
- Exchange/demand reaction: 158, 110
- Transport, extracellular: 141, 119
- Glycerophospholipid metabolism: 123, 14
- Fatty acid synthesis: 92, 3
- Cell wall biosynthesis: 52, 20
- Nucleotide interconversion: 52, 22
- Glycolysis/gluconeogenesis: 29, 29
- Valine, leucine, and isoleucine metabolism: 22, 12
- Folate metabolism: 22, 17
- Pyrimidine synthesis: 22, 16
- Ubiquinone and other terpenoid-quinone biosynthesis: 21, 1
- Starch and sucrose metabolism: 19, 7
- Methionine and cysteine metabolism: 18, 21
- Peptide metabolism: 18, 2
- Pentose phosphate pathway: 18, 18
- Pyruvate metabolism: 15, 18
- Arginine and proline metabolism: 14, 9
- Aminosugar metabolism: 14, 20
- Glycine, serine, alanine, and threonine metabolism: 12, 10
- Vitamin B12 metabolism: 11, 1
- Purine synthesis: 11, 10
- Vitamin B2 metabolism: 11, 9
- Phenylalanine metabolism: 11, 12
- NAD metabolism: 11, 9
- Galactose metabolism: 10, 13
- CoA synthesis: 9, 8
- Terpenoid backbone biosynthesis: 9, 1
- Thiamine metabolism: 9, 12
- Lysine metabolism: 8, 8
- Alanine and aspartate metabolism: 8, 8
- Tryptophan metabolism: 8, 11
- Fructose and mannose metabolism: 8, 8
- Plant polysaccharide degradation: 8, 1
- Purine catabolism: 7, 6
- Heme synthesis: 7, 2
- Pentose and glucuronate interconversions: 6, 4
- Glutamate metabolism: 6, 5
- Pyrimidine catabolism: 6, 6
- Glutathione metabolism: 5, 3
- Drug metabolism: 5, 3
- Squalene and cholesterol synthesis: 5, 4
- Butanoate metabolism: 4, 6
- Nucleotide salvage pathway: 4, 4
- Reactions with no subsystem: 4, 5
- Urea cycle: 4, 2
- Vitamin B6 metabolism: 3, 4
- Tetrahydrobiopterin metabolism: 3, 2
- Cholesterol metabolism: 3, 2
- Hyaluronan metabolism: 3, 0
- Inositol phosphate metabolism: 3, 1
- Propanoate metabolism: 3, 4
- Tyrosine metabolism: 3, 4
- Fatty acid oxidation: 2, 3
- Citric acid cycle: 2, 0
- Nucleotide sugar metabolism: 2, 2
- tRNA Charging: 2, 1
- ROS detoxification: 2, 2
- Benzoate degradation: 1, 1
- Ascorbate and aldarate metabolism: 1, 1
- Biotin metabolism: 1, 3
- Lipopolysaccharide biosynthesis: 1, 1
- Miscellaneous: 1, 1
- Biosynthesis of siderophore group nonribosomal peptides: 1, 1
- Glyoxylate and dicarboxylate metabolism: 1, 1
- Oxidative phosphorylation: 1, 1
- Lipoate metabolism: 1, 1
- Others: 1, 2
- Sulfur metabolism: 1, 2
- Methane metabolism: 1, 0
- Unassigned: 1, 3